Selenocompound metabolism in [Eubacterium] sp. CAG:274 (metagenomic species pangenome msp_0431)
Subsystem of Gut microbiome atlas model msp_0431, a genome-scale metabolic model of [Eubacterium] sp. CAG:274 (metagenomic species pangenome msp_0431). It holds 5 reactions.
The model file names no subsystems; reactions are grouped by the subsystem or pathway that their identifiers have in BiGG, VMH, KEGG or MetaCyc, so a group may be only a fragment of its pathway.

reaction | equation | compartment | EC | gene rule | PMID
rxn03263: Selenomethionine methanethiol-lyase (deaminating) | H2O + Selenomethionine <=> NH3 + 2-Oxobutyrate + Methaneselenol | cytosol | 4.4.1.11 | - | -
rxn03373: ATP:sulfate adenylyltransferase | ATP + Selenate <=> PPi + Adenylylselenate | cytosol | 2.7.7.4 | - | -
rxn03379: Selenocystathionine L-homocysteine-lyase (deaminating) | H2O + Selenocystathionine => NH3 + Pyruvate + Selenohomocysteine | cytosol | 4.4.1.8 | - | -
rxn11571: Hydrogen selenide:NADP+ oxidoreductase | 3 NADPH + 3 H+ + Selenite => 3 H2O + 3 NADP + Selenide | cytosol | 1.8.1.- | - | -
rxn02569: ATP:selenide, water phosphotransferase | H2O + ATP + Selenide <=> Phosphate + AMP + 2 H+ + Selenophosphate | cytosol | 2.7.9.3 | - | -